# De Novo Triacylglycerol Biosynthesis TG(18:0/22:4(7Z,10Z,13Z,16Z)/20:3(5Z,8Z,11Z)) (SMP0168728)

Organism: Rattus norvegicus
Category: Metabolite Pathway / Metabolic
Propagated by homology from SMP0018680

## Summary
A triglyceride (TG, triacylglycerol, TAG, or triacylglyceride) is an ester derived from glycerol and three fatty acids. Triglycerides are the main constituents of body fat in humans and other animals, as well as vegetable fat. They are also present in the blood to enable the bidirectional transference of adipose fat and blood glucose from the liver, and are a major component of human skin oils. (Wikipedia) De novo biosynthesis of triglycerides is also known as the phosphatidic acid pathway, and it is mainly associated with the liver and adipose tissue. All membrane-localized enzymes are coloured dark green in the image. First, dihydroxyacetone phosphate (or glycerone phosphate) from glycolysis is used by the cytosolic enzyme glycerol-3-phosphate dehydrogenase [NAD(+)] to synthesize sn-glycerol 3-phosphate. Second, the mitochondrial outer membrane enzyme glycerol-3-phosphate acyltransferase esterifies an acyl-group to the sn-1 position of sn-glycerol 3-phosphate to form 1-acyl-sn-glycerol 3-phosphate (lysophosphatidic acid or LPA). The next three steps are localized to the endoplasmic reticulum membrane. The enzyme 1-acyl-sn-glycerol-3-phosphate acyltransferase converts LPA into phosphatidic acid (1,2-diacyl-sn-glycerol 3-phosphate) by esterifying an acyl-group to the sn-2 position of the glycerol backbone. Next, magnesium-dependent phosphatidate phosphatase catalyzes the conversion of phosphatidic acid into diacylglycerol. Last, the enzyme diacylglycerol O-acyltransferase synthesizes triacylglycerol from diacylglycerol and a fatty acyl-CoA.

## Reactions among these elements
1. Dihydroxyacetone phosphate + NADH => Glycerol 3-phosphate + NAD; enzyme: Glycerol-3-phosphate dehydrogenase [NAD(+)], cytoplasmic
2. Stearoyl-CoA + Glycerol 3-phosphate => Coenzyme A + LysoPA(18:0/0:0); enzyme: Glycerol-3-phosphate acyltransferase (Gpat2), glycerol-3-phosphate acyltransferase
3. LysoPA(18:0/0:0) + Adrenoyl-CoA => Coenzyme A + PA(18:0/22:4(7Z,10Z,13Z,16Z)); enzyme: 1-Acyl-sn-glycerol-3-phosphate acyltransferase
4. PA(18:0/22:4(7Z,10Z,13Z,16Z)) + Water => DG(18:0/22:4(7Z,10Z,13Z,16Z)/0:0) + Phosphate; enzyme: Phosphatidate phosphatase
5. DG(18:0/22:4(7Z,10Z,13Z,16Z)/0:0) + Meadoyl-CoA => TG(18:0/22:4(7Z,10Z,13Z,16Z)/20:3(5Z,8Z,11Z)) + Coenzyme A; enzyme: Diacylglycerol O-acyltransferase

## Proteins
Glycerol-3-phosphate dehydrogenase [NAD(+)], cytoplasmic (Gpd1, Q5I0F4)

## Metabolites
Adrenoyl-CoA; Coenzyme A; DG(18:0/22:4(7Z,10Z,13Z,16Z)/0:0); Dihydroxyacetone phosphate; Glycerol 3-phosphate; Hydrogen Ion; LysoPA(18:0/0:0); Meadoyl-CoA; NAD; NADH; PA(18:0/22:4(7Z,10Z,13Z,16Z)); Phosphate; Stearoyl-CoA; TG(18:0/22:4(7Z,10Z,13Z,16Z)/20:3(5Z,8Z,11Z)); Water

## References
PMID 15057822, PMID 22673903